AGORA2 Helicobacter pylori GAM264Ai: Pyrimidine catabolism
Organism: Helicobacter pylori GAM264Ai
11 reactions and 6 genes.
Reactions are grouped by the subsystem they have in other AGORA2 strains.

reaction | equation | compartment | EC | gene rule | PMID
2DOHMC5DPT: ATP:2-deoxy-5-hydroxymethylcytidine-5-diphosphate phosphotransferase | 2-Deoxy-5-hydroxymethylcytidine-5-diphosphate + ATP <=> 2-Deoxy-5-hydroxymethylcytidine-5-triphosphate + ADP | cytoplasm | - | WP_000813745.1 | -
DUTPDP: DUTP Diphosphatase | dUTP + H2O => dUMP + H+ + Diphosphate | cytoplasm | 3.6.1.-, 3.6.1.23, 3.6.1.9 | HMPREF1420_RS05215 | -
NTD1: 5-Nucleotidase (dUMP) | dUMP + H2O => Deoxyuridine + phosphate | cytoplasm | 3.1.3.5, 3.1.3.89 | WP_001956906.1 or HMPREF1420_RS04925 | -
NTD2: 5-Nucleotidase (UMP) | H2O + UMP => phosphate + Uridine | cytoplasm | 3.1.3.5 | WP_001956906.1 | -
NTD3: 5-Nucleotidase (dCMP) | dCMP + H2O => Deoxycytidine + phosphate | cytoplasm | 3.1.3.5, 3.1.3.89 | WP_001956906.1 | -
DCYTD: Deoxycytidine Deaminase | Deoxycytidine + H2O + H+ => Deoxyuridine + Ammonium | cytoplasm | 3.5.4.5 | HMPREF1420_RS02835 | -
NTD4: 5-Nucleotidase (CMP) | CMP + H2O => Cytidine + phosphate | cytoplasm | 3.1.3.5, 3.1.3.91 | WP_001956906.1 | -
CYTD: Cytidine Deaminase | Cytidine + H2O + H+ => Ammonium + Uridine | cytoplasm | 3.5.4.5 | HMPREF1420_RS02835 | -
NTD5: 5-Nucleotidase (dTMP) | dTMP + H2O => phosphate + Thymidine | cytoplasm | 3.1.3.35, 3.1.3.5, 3.1.3.89 | WP_001956906.1 | -
r0236: 5, 6-Dihydrouracil:NAD+ Oxidoreductase | 5,6-dihydrouracil + NAD+ => H+ + NADH + uracil | cytoplasm | 1.3.1.1 | WP_001957481.1 | -
r0330: 5, 6-Dihydrothymine:NAD+ Oxidoreductase | H+ + NADH + Thymine => 5,6-dihydrothymine + NAD+ | cytoplasm | 1.3.1.1 | WP_001957481.1 | -